One subsystem of KBase model GCF_000011245.1, a genome-scale metabolic model of Oceanobacillus iheyensis HTE831: 3 reactions and 9 genes.
The model file names no subsystems; reactions are grouped by the subsystem or pathway that their identifiers have in BiGG, VMH, KEGG or MetaCyc, so a group may be only a fragment of its pathway.

reaction | equation | compartment | EC | gene rule | PMID
6-Amino-2-oxohexanoate cyclation | 2-Oxo-6-aminocaproate => H2O + H+ + delta1-Piperideine-2-carboxylate | cytosol | - | - | -
Butanoyl-CoA:(acceptor) 2,3-oxidoreductase | NADH + H+ + Crotonyl-CoA => NAD + Butyryl-CoA | cytosol | 1.3.1.44, 1.3.8.1 | OB_RS15355 and OB_RS04605 and OB_RS13650 and OB_RS03750 and OB_RS04360 and OB_RS15360 and OB_RS01705 | -
Butanoyl-CoA:acetoacetate CoA-transferase | Butyryl-CoA + Acetoacetate <=> Butyrate + Acetoacetyl-CoA | cytosol | 2.8.3.9 | OB_RS13485 or OB_RS13480 | -

Genes: OB_RS13485, OB_RS13480, OB_RS15355, OB_RS04605, OB_RS13650, OB_RS03750, OB_RS04360, OB_RS15360, OB_RS01705

Subsystem: Lysine degradation